Cardiolipin Biosynthesis CL(18:2(9Z,12Z)/22:5(7Z,10Z,13Z,16Z,19Z)/22:5(4Z,7Z,10Z,13Z,16Z)/18:2(9Z,12Z)) (SMP0029520, PW030397)

Organism: Homo sapiens
Category: Metabolic

Description
Cardiolipin (CL) is an important component of the inner mitochondrial membrane where it constitutes about 20% of the total lipid composition. It is essential for the optimal function of numerous enzymes that are involved in mitochondrial energy metabolism. (Wikipedia) Cardiolipin biosynthesis occurs mainly in the mitochondria, but there also exists an alternative synthesis route for CDP-diacylglycerol that takes place in the endoplasmic reticulum. This second route may supplement this pathway. All membrane-localized enzymes are coloured dark green in the image. First, dihydroxyacetone phosphate (or glycerone phosphate) from glycolysis is used by the cytosolic enzyme glycerol-3-phosphate dehydrogenase [NAD(+)] to synthesize sn-glycerol 3-phosphate. Second, the mitochondrial outer membrane enzyme glycerol-3-phosphate acyltransferase esterifies an acyl-group to the sn-1 position of sn-glycerol 3-phosphate to form 1-acyl-sn-glycerol 3-phosphate (lysophosphatidic acid or LPA). Third, the enzyme 1-acyl-sn-glycerol-3-phosphate acyltransferase converts LPA into phosphatidic acid (PA or 1,2-diacyl-sn-glycerol 3-phosphate) by esterifying an acyl-group to the sn-2 position of the glycerol backbone. PA is then transferred to the inner mitochondrial membrane to continue cardiolipin synthesis. Fourth, magnesium-dependent phosphatidate cytidylyltransferase catalyzes the conversion of PA into CDP-diacylglycerol. Fifth, CDP-diacylglycerol--glycerol-3-phosphate 3-phosphatidyltransferase synthesizes phosphatidylglycerophosphate (PGP). Sixth, phosphatidylglycerophosphatase and protein-tyrosine phosphatase dephosphorylates PGP to form phosphatidylglycerol (PG). Last, cardiolipin synthase catalyzes the synthesis of cardiolipin by transferring a phosphatidyl group from a second CDP-diacylglycerol to PG. It requires a divalent metal cation cofactor.

Reactions and transport
1. NADH + Dihydroxyacetone phosphate + Hydrogen Ion => NAD + Glycerol 3-phosphate; catalysed by Glycerol-3-phosphate dehydrogenase [NAD(+)], cytoplasmic (GPD1)
2. Linoleoyl-CoA + Glycerol 3-phosphate => Coenzyme A + LPA(18:2(9Z,12Z)/0:0); catalysed by Glycerol-3-phosphate acyltransferase 1, mitochondrial (GPAM)
3. Clupanodonoyl-CoA + LPA(18:2(9Z,12Z)/0:0) => Coenzyme A + PA(18:2(9Z,12Z)/22:5(7Z,10Z,13Z,16Z,19Z)); catalysed by 1-acyl-sn-glycerol-3-phosphate acyltransferase epsilon (AGPAT5)
4. PA(18:2(9Z,12Z)/22:5(7Z,10Z,13Z,16Z,19Z)) + Cytidine triphosphate => CDP-DG(18:2(9Z,12Z)/22:5(7Z,10Z,13Z,16Z,19Z)) + Pyrophosphate; catalysed by Phosphatidate cytidylyltransferase 2 (CDS2); EC 2.7.7.41
5. CDP-DG(18:2(9Z,12Z)/22:5(7Z,10Z,13Z,16Z,19Z)) + Glycerol 3-phosphate => Cytidine monophosphate + PGP(18:2(9Z,12Z)/22:5(7Z,10Z,13Z,16Z,19Z)); catalysed by CDP-diacylglycerol--glycerol-3-phosphate 3-phosphatidyltransferase, mitochondrial (PGS1); EC 2.7.8.5
6. Water + PGP(18:2(9Z,12Z)/22:5(7Z,10Z,13Z,16Z,19Z)) => PG(18:2(9Z,12Z)/22:5(7Z,10Z,13Z,16Z,19Z)) + Phosphate; catalysed by Phosphatidylglycerophosphatase and protein-tyrosine phosphatase 1 (PTPMT1)
7. PG(18:2(9Z,12Z)/22:5(7Z,10Z,13Z,16Z,19Z)) + CDP-DG(22:5(4Z,7Z,10Z,13Z,16Z)/18:2(9Z,12Z)) => Cytidine monophosphate + CL(18:2(9Z,12Z)/22:5(7Z,10Z,13Z,16Z,19Z)/22:5(4Z,7Z,10Z,13Z,16Z)/18:2(9Z,12Z)); catalysed by Cardiolipin synthase (CRLS1)

Linked pathways
Glycolysis via Dihydroxyacetone phosphate

Proteins
Phosphatidate cytidylyltransferase 2 (CDS2, O95674); Cardiolipin synthase (CRLS1, Q9UJA2); CDP-diacylglycerol--glycerol-3-phosphate 3-phosphatidyltransferase, mitochondrial (PGS1, Q32NB8); Glycerol-3-phosphate acyltransferase 1, mitochondrial (GPAM, Q9HCL2); Glycerol-3-phosphate dehydrogenase [NAD(+)], cytoplasmic (GPD1, P21695); Phosphatidylglycerophosphatase and protein-tyrosine phosphatase 1 (PTPMT1, Q8WUK0); 1-acyl-sn-glycerol-3-phosphate acyltransferase epsilon (AGPAT5, Q9NUQ2)

Metabolites
CDP-DG(18:2(9Z,12Z)/22:5(7Z,10Z,13Z,16Z,19Z)); CDP-DG(22:5(4Z,7Z,10Z,13Z,16Z)/18:2(9Z,12Z)); CL(18:2(9Z,12Z)/22:5(7Z,10Z,13Z,16Z,19Z)/22:5(4Z,7Z,10Z,13Z,16Z)/18:2(9Z,12Z)); Clupanodonoyl-CoA; Coenzyme A; Cytidine monophosphate; Cytidine triphosphate; Dihydroxyacetone phosphate; Glycerol 3-phosphate; Hydrogen Ion; LPA(18:2(9Z,12Z)/0:0); Linoleoyl-CoA; NAD; NADH; PA(18:2(9Z,12Z)/22:5(7Z,10Z,13Z,16Z,19Z)); PG(18:2(9Z,12Z)/22:5(7Z,10Z,13Z,16Z,19Z)); PGP(18:2(9Z,12Z)/22:5(7Z,10Z,13Z,16Z,19Z)); Phosphate; Pyrophosphate; Water

References
PMID 16678169, PMID 21173190, PMID 22409430, PMID 18238778, PMID 16460752, PMID 24549054, PMID 7772607, PMID 14702039, PMID 17974005